One subsystem of AGORA2 Streptococcus agalactiae FSL S3 003, a genome-scale metabolic model of Streptococcus agalactiae FSL S3 003, version 2.01: 174 reactions and 3 genes.

- 1-hydroxy S-ibuprofen-glucuronide + H2O → 1-hydroxy S-ibuprofen + D-glucuronate + H+ in the cytosol. 1-hydroxy S-ibuprofen beta-glucuronidase, encoded by 1154806.3.1432_56.peg.
- 1-OH-midazolam-glucuronide + H2O → 1-OH-midazolam + D-glucuronate in the cytosol. 1-OH-midazolam-glucuronide beta-glucuronidase, encoded by 1154806.3.1432_56.peg.
- 2-hydroxy-atorvastatin-acyl-glucuronide + H2O → 2-hydroxy-atorvastatin-acid / ortho-hydroxy-atorvastatin acid + D-glucuronate + H+ in the cytosol. 2-hydroxy-atorvastatin-acyl-glucuronide beta-glucuronidase, encoded by 1154806.3.1432_56.peg.
- 2-hydroxy-atorvastatin-lactone-glucuronide + H2O → 2-hydroxy-atorvastatin-lactone / ortho-hydroxy-atorvastatin lactone + D-glucuronate in the cytosol. 2-hydroxy-atorvastatin-lactone-glucuronide beta-glucuronidase, encoded by 1154806.3.1432_56.peg.
- 2-hydroxy S-ibuprofen-glucuronide + H2O → 2-hydroxy-S-ibuprofen + D-glucuronate + H+ in the cytosol. 2-hydroxy-S-ibuprofen beta-glucuronidase, encoded by 1154806.3.1432_56.peg.
- 2-Hydroxy Carbamazepine Glucuronide + H2O → 2-Hydroxycarbamazepine + D-glucuronate in the cytosol. 2-Hydroxy Carbamazepine Glucuronide beta-glucuronidase, encoded by 1154806.3.1432_56.peg.
- 2-Hydroxymetronidazole Glucuronide + H2O → 2-Hydroxymetronidazole + D-glucuronate in the cytosol. 2-Hydroxymetronidazole Glucuronide beta-glucuronidase, encoded by 1154806.3.1432_56.peg.
- 3-hydroxy S-ibuprofen-glucuronide + H2O → 3-hydroxy S-ibuprofen + D-glucuronate + H+ in the cytosol. 3-hydroxy S-ibuprofen beta-glucuronidase, encoded by 1154806.3.1432_56.peg.
- 3-Hydroxy Carbamazepine Glucuronide + H2O → 3-Hydroxycarbamazepine + D-glucuronate in the cytosol. 3-Hydroxy Carbamazepine Glucuronide beta-glucuronidase, encoded by 1154806.3.1432_56.peg.
- 3-Hydroxydesloratadine Glucuronide + H2O → 3-Hydroxydesloratadine + D-glucuronate in the cytosol. 3-Hydroxydesloratadine Glucuronide beta-glucuronidase, encoded by 1154806.3.1432_56.peg.
- 3-Hydroxy N-Desethylamiodarone Glucuronide (3-Hydroxy_MDEA_Glc) (M15) + H2O → 3-Hydroxy N-Desethylamiodarone (3-Hydroxy_MDEA) (M8) + D-glucuronate in the cytosol. 3-Hydroxy N-Desethylamiodarone Glucuronide (3-Hydroxy_MDEA_Glc) (M15) beta-glucuronidase, encoded by 1154806.3.1432_56.peg.
- 3-Hydroxymorphinan O-Glucuronide + H2O → 3-Hydroxymorphinan + D-glucuronate in the cytosol. 3-Hydroxymorphinan O-Glucuronide beta-glucuronidase, encoded by 1154806.3.1432_56.peg.
- 4-Dehydroxytempol 1-O-Glucuronide + H2O → 4-Dehydroxytempol + D-glucuronate + H+ in the cytosol. 4-Dehydroxytempol 1-O-Glucuronide beta-glucuronidase, encoded by 1154806.3.1432_56.peg.
- 4-OH-midazolam-glucuronide + H2O → 4-OH-midazolam + D-glucuronate in the cytosol. 4-OH-midazolam-glucuronide beta-glucuronidase, encoded by 1154806.3.1432_56.peg.
- 4-Hydroxydiclofenac Glucuronide + H2O → 4-Hydroxydiclofenac + D-glucuronate + H+ in the cytosol. 4-Hydroxydiclofenac Glucuronide beta-glucuronidase, encoded by 1154806.3.1432_56.peg.
- 4-Hydroxybenzyl Ketoprofen Glucuronide + H2O → 4-Hydroxybenzyl Ketoprofen + D-glucuronate + H+ in the cytosol. 4-Hydroxybenzyl Ketoprofen Glucuronide beta-glucuronidase, encoded by 1154806.3.1432_56.peg.
- 4-Hydroxy Levamisole Glucuronide + H2O → 4-Hydroxy Levamisole (M1) + D-glucuronate in the cytosol. 4-Hydroxy Levamisole Glucuronide beta-glucuronidase, encoded by 1154806.3.1432_56.peg.
- 4-Hydroxymethamphetamine Glucuronide + H2O → 4-Hydroxymethamphetamine + D-glucuronate + H+ in the cytosol. 4-Hydroxymethamphetamine Glucuronide beta-glucuronidase, encoded by 1154806.3.1432_56.peg.
- 4-Hydroxypropranolol Glucuronide + H2O → 4-Hydroxypropanolol + D-glucuronate in the cytosol. 4-Hydroxypropranolol Glucuronide beta-glucuronidase, encoded by 1154806.3.1432_56.peg.
- 4-Hydroxy Triazolam Glucuronide + H2O → 4-Hydroxytriazolam + D-glucuronate in the cytosol. 4-Hydroxy Triazolam Glucuronide beta-glucuronidase, encoded by 1154806.3.1432_56.peg.
- 4-Hydroxyvoriconazole Glucuronide + H2O → 4-Hydroxyvoriconazole + D-glucuronate + H+ in the cytosol. 4-Hydroxyvoriconazole Glucuronide beta-glucuronidase, encoded by 1154806.3.1432_56.peg.
- 5-hydroxy-fluvastatin-glucuronide + H2O → 5-hydroxy-fluvastatin + D-glucuronate in the cytosol. 5-hydroxy-fluvastatin-glucuronide beta-glucuronidase, encoded by 1154806.3.1432_56.peg.
- 5-Hydroxy-Sulfapyridine-O-Glucuronide + H2O → 5-Hydroxy-Sulfapyridine + D-glucuronate + H+ in the cytosol. 5-Hydroxy-Sulfapyridine-O-Glucuronide beta-glucuronidase, encoded by 1154806.3.1432_56.peg.
- 6-beta-OH-gliclazide-glucuronide + H2O → 6-beta-OH-gliclazide + D-glucuronate in the cytosol. 6-beta-OH-gliclazide-glucuronide beta-glucuronidase, encoded by 1154806.3.1432_56.peg.
- 6-hydroxy-fluvastatin-glucuronide + H2O → 6-hydroxy-fluvastatin + D-glucuronate in the cytosol. 6-hydroxy-fluvastatin-glucuronide beta-glucuronidase, encoded by 1154806.3.1432_56.peg.
- 7-beta-OH-gliclazide-glucuronide + H2O → 7-beta-OH-gliclazide + D-glucuronate in the cytosol. 7-beta-OH-gliclazide beta-glucuronidase, encoded by 1154806.3.1432_56.peg.
- 7-hydroxy-Efavirenz Glucuronide + H2O → 7-hydroxy-Efavirenz + D-glucuronate + H+ in the cytosol. 7-hydroxy-Efavirenz Glucuronide beta-glucuronidase, encoded by 1154806.3.1432_56.peg.
- 8,14-Dihydroxyefavirenz Glucuronide + H2O → 8,14-Dihydroxyefavirenz + D-glucuronate + H+ in the cytosol. 8 14-Dihydroxyefavirenz Glucuronide beta-glucuronidase, encoded by 1154806.3.1432_56.peg.
- 8-hydroxy-Efavirenz Glucuronide + H2O → 8-hydroxy-Efavirenz + D-glucuronate + H+ in the cytosol. 8-hydroxy-Efavirenz Glucuronide beta-glucuronidase, encoded by 1154806.3.1432_56.peg.
- Acetaminophen glucuronide + H2O → acetaminophen/ paracetamol + D-glucuronate in the cytosol. Acetaminophen glucuronide beta-glucuronidase, encoded by 1154806.3.1432_56.peg.
- Acetaminophen Glucuronide + H2O → acetaminophen/ paracetamol + D-glucuronate in the cytosol. Acetaminophen Glucuronide beta-glucuronidase, encoded by 1154806.3.1432_56.peg.
- Acetyl 4-Aminobenzoylglycine Glucuronide + H2O → Acetyl 4-Aminobenzoylglycine + D-glucuronate in the cytosol. Acetyl 4-Aminobenzoylglycine Glucuronide beta-glucuronidase, encoded by 1154806.3.1432_56.peg.
- 4-Hydroxyalprazolam Glucuronide + H2O → 4-Hydroxyalprazolam + D-glucuronate in the cytosol. 4-Hydroxyalprazolam Glucuronide beta-glucuronidase, encoded by 1154806.3.1432_56.peg.
- Alpha-Hydroxyalprazolam Glucuronide + H2O → Alpha-Hydroxyalprazolam + D-glucuronate in the cytosol. Alpha-Hydroxyalprazolam Glucuronide beta-glucuronidase, encoded by 1154806.3.1432_56.peg.
- Desmethylalfentanil Glucuronide (AM14 Glucuronide) + H2O → Desmethylalfentanil (AM14) + D-glucuronate + H+ in the cytosol. Desmethylalfentanil Glucuronide (AM14 Glucuronide) beta-glucuronidase, encoded by 1154806.3.1432_56.peg.
- AM1c-glucuronide (cyclosporine) + H2O → AM1c (cyclosporine) + D-glucuronate in the cytosol. AM1c-glucuronide (cyclosporine) beta-glucuronidase, encoded by 1154806.3.1432_56.peg.
- N-(4-Hydroxyphenyl)Propanamide Glucuronide (AM5 Glucuronide) + H2O → N-(4-Hydroxyphenyl)Propanamide (AM5) + D-glucuronate + H+ in the cytosol. N-(4-Hydroxyphenyl)Propanamide Glucuronide (AM5 Glucuronide) beta-glucuronidase, encoded by 1154806.3.1432_56.peg.
- Desmethylnoralfentanil Glucuronide (AM6 Glucuronide) + H2O → Desmethylnoralfentanil (AM6) + D-glucuronate + H+ in the cytosol. Desmethylnoralfentanil Glucuronide (AM6 Glucuronide) beta-glucuronidase, encoded by 1154806.3.1432_56.peg.
- Carboxylamiodarone Glucuronide (M19) + H2O → Carboxylamiodarone (M12) + D-glucuronate + H+ in the cytosol. Carboxylamiodarone Glucuronide (M19) beta-glucuronidase, encoded by 1154806.3.1432_56.peg.
- Amiodarone Glucuronide (M16) + H2O → Amiodarone + D-glucuronate + H+ in the cytosol. Amiodarone Glucuronide (M16) beta-glucuronidase, encoded by 1154806.3.1432_56.peg.
- Amantadine M6 Glucuronide + H2O → Oxidation Product Of M3 M6 + D-glucuronate in the cytosol. Amantadine M6 Glucuronide beta-glucuronidase, encoded by 1154806.3.1432_56.peg.
- 4-Aminobenzoylglycine Glucuronide + H2O → 4-Aminobenzoylglycine + D-glucuronate in the cytosol. 4-Aminobenzoylglycine Glucuronide beta-glucuronidase, encoded by 1154806.3.1432_56.peg.
- atorvastatin-acyl-glucuronide / G2 → atorvastatin-lactone + D-glucuronate in the cytosol. atorvastatin-acyl-glucuronide / G2 beta-glucuronidase, encoded by 1154806.3.1432_56.peg.
- atorvastatin-ether-glucuronide -G1 + 2 H2O → atorvastatin-acid + 2 D-glucuronate in the cytosol. atorvastatin-ether-glucuronide -G1 beta-glucuronidase, encoded by 1154806.3.1432_56.peg.
- atorvastatin-lactone-ether-glucuronide / G3 + H2O → atorvastatin-lactone + D-glucuronate in the cytosol. atorvastatin-lactone-ether-glucuronide / G3 beta-glucuronidase, encoded by 1154806.3.1432_56.peg.
- Bis-(P-Hydroxy-Phenyl)-Pyridyl-2-Methane Glucuronide + H2O → (Bis-(P-Hydroxyphenyl)-Pyridyl-2-Methane + D-glucuronate + H+ in the cytosol. Bis-(P-Hydroxy-Phenyl)-Pyridyl-2-Methane Glucuronide beta-glucuronidase, encoded by 1154806.3.1432_56.peg.
- BILR M10 + H2O → BILR 355 + D-glucuronate + H+ in the cytosol. BILR M10 beta-glucuronidase, encoded by 1154806.3.1432_56.peg.
- BILR M12 + H2O → BILR M7 + D-glucuronate + H+ in the cytosol. BILR M12 beta-glucuronidase, encoded by 1154806.3.1432_56.peg.
- BILR M15 + H2O → BILR M14 + D-glucuronate + H+ in the cytosol. BILR M15 beta-glucuronidase, encoded by 1154806.3.1432_56.peg.
- BILR M16 + H2O → BILR 355 + D-glucuronate + H+ in the cytosol. BILR M16 beta-glucuronidase, encoded by 1154806.3.1432_56.peg.
- Bosentan Glucuronide + H2O → Bosentan + D-glucuronate + H+ in the cytosol. Bosentan Glucuronide beta-glucuronidase, encoded by 1154806.3.1432_56.peg.
- Benzoic Acid Glucuronide + H2O → benzoate + D-glucuronate + H+ in the cytosol. Benzoic Acid Glucuronide beta-glucuronidase, encoded by 1154806.3.1432_56.peg.
- S-carboxy ibuprofen glucuronide + H2O → S-carboxy ibuprofen + D-glucuronate + H+ in the cytosol. S-carboxy ibuprofen beta-glucuronidase, encoded by 1154806.3.1432_56.peg.
- Carbamazepine Glucuronide + H2O → Carbamazepine + D-glucuronate in the cytosol. Carbamazepine Glucuronide beta-glucuronidase, encoded by 1154806.3.1432_56.peg.
- CD6168 Glucuronide + H2O → CD6168 + D-glucuronate + 2 H+ in the cytosol. CD6168 Glucuronide beta-glucuronidase, encoded by 1154806.3.1432_56.peg.
- Chloramphenicol 3-Glucuronide + H2O → Chloramphenicol + D-glucuronate in the cytosol. Chloramphenicol 3-Glucuronide beta-glucuronidase, encoded by 1154806.3.1432_56.peg.
- Chloramphenicol + H+ + NADPH ⇌ H2O + NADP+ + Nitrosochloramphenicol in the cytosol. Chloramphenicol Microbiota nitroreduction, encoded by 1154806.3.570.peg.
- Carboxycelecoxib Glucuronide + H2O → Carboxycelecoxib + D-glucuronate + H+ in the cytosol. Carboxycelecoxib Glucuronide beta-glucuronidase, encoded by 1154806.3.1432_56.peg.
- Celecoxib Glucuronide + H2O → Celecoxib + D-glucuronate in the cytosol. Celecoxib Glucuronide beta-glucuronidase, encoded by 1154806.3.1432_56.peg.
- Clopidogrel Acyl-Beta-D-Glucuronide + H2O → Clopidogrel Carboxylic Acid + D-glucuronate in the cytosol. Clopidogrel Acyl-Beta-D-Glucuronide beta-glucuronidase, encoded by 1154806.3.1432_56.peg.
- cerivastatin-M1-glucuronide + H2O → cerivastatin-M1 + D-glucuronate in the cytosol. cerivastatin-M1-glucuronide beta-glucuronidase, encoded by 1154806.3.1432_56.peg.
- cerivastatin-M23-glucuronide + H2O → cerivastatin-M23 + D-glucuronate in the cytosol. cerivastatin-M23-glucuronide beta-glucuronidase, encoded by 1154806.3.1432_56.peg.
- Clonazepam + 3 H+ + 3 NADPH ⇌ 7-Aminoclonazepam + 2 H2O + 3 NADP+ in the cytosol. Clonazepam Microbiota nitroreduction, encoded by 1154806.3.570.peg.
- Deaminated Amiodarone Glucuronide (M14) + H2O → Deaminated Amiodarone (M5) + D-glucuronate in the cytosol. Deaminated Amiodarone Glucuronide (M14) beta-glucuronidase, encoded by 1154806.3.1432_56.peg.
- Diclofenac Acyl Glucuronide + H2O → Diclofenac + D-glucuronate + H+ in the cytosol. Diclofenac Acyl Glucuronide beta-glucuronidase, encoded by 1154806.3.1432_56.peg.
- Di-N-Desethylamiodarone Glucuronide Conjugate (DDEA_Glc) + H2O → Di-N-Desethylamiodarone (DDEA) + D-glucuronate in the cytosol. Di-N-Desethylamiodarone Glucuronide Conjugate (DDEA_Glc) beta-glucuronidase, encoded by 1154806.3.1432_56.peg.
- Desmethylastemozole Glucuronide + H2O → Desmethylastemizole + D-glucuronate in the cytosol. Desmethylastemozole Glucuronide beta-glucuronidase, encoded by 1154806.3.1432_56.peg.
- Gemcitabine + H2O + H+ → 2,2-Difluorodeoxyuridine + Ammonium in the cytosol. Cytidine Deaminase (Gemcitabine), encoded by 1154806.3.1660.peg.
- Digoxin 16-Glucuronide + H2O → Digoxin + D-glucuronate + H+ in the cytosol. Digoxin 16-Glucuronide beta-glucuronidase, encoded by 1154806.3.1432_56.peg.
- Deleobuvir Glucuronide + H2O → Deleobuvir + D-glucuronate + 2 H+ in the cytosol. Deleobuvir Glucuronide beta-glucuronidase, encoded by 1154806.3.1432_56.peg.
- Donepezil Metabolite M11 + H2O → 6-O-Desmethyldonepezil + D-glucuronate in the cytosol. Donepezil Metabolite M11 beta-glucuronidase, encoded by 1154806.3.1432_56.peg.
- Donepezil Metabolite M12 + H2O → 5-O-Desmethyl Donepezil + D-glucuronate in the cytosol. Donepezil Metabolite M12 beta-glucuronidase, encoded by 1154806.3.1432_56.peg.
- Donepezil Metabolite M13 + H2O → Donepezil Metabolite M9 + D-glucuronate in the cytosol. Donepezil Metabolite M13 beta-glucuronidase, encoded by 1154806.3.1432_56.peg.
- Donepezil Metabolite M14 + H2O → Donepezil Metabolite M9 + D-glucuronate in the cytosol. Donepezil Metabolite M14 beta-glucuronidase, encoded by 1154806.3.1432_56.peg.
- Etravarine Dihydroxylated Glucuronide + H2O → Etravarine Dihydroxylated (M4, M5, M6) + D-glucuronate + H+ in the cytosol. Etravarine Dihydroxylated Glucuronide beta-glucuronidase, encoded by 1154806.3.1432_56.peg.
- Dihydroxyvoriconazole Glucuronide + H2O → Dihydroxyvoriconazole + D-glucuronate + H+ in the cytosol. Dihydroxyvoriconazole Glucuronide beta-glucuronidase, encoded by 1154806.3.1432_56.peg.
- Dextrorphan O-Glucuronide + H2O → Dextrorphan + D-glucuronate + H+ in the cytosol. Dextrorphan O-Glucuronide beta-glucuronidase, encoded by 1154806.3.1432_56.peg.
- Efavirenz Glucuronide + H2O → Efavirenz + D-glucuronate + H+ in the cytosol. Efavirenz Glucuronide beta-glucuronidase, encoded by 1154806.3.1432_56.peg.
- Eltrombopag Glucuronide (M2) + H2O → Eltrombopag + D-glucuronate + H+ in the cytosol. Eltrombopag Glucuronide (M2) beta-glucuronidase, encoded by 1154806.3.1432_56.peg.
- Eltrombopag M4 (Glucuronide Conjugate) + H2O → D-glucuronate + H+ + Sb_Y (Intermediate Of M4) in the cytosol. Eltrombopag M4 (Glucuronide Conjugate) beta-glucuronidase, encoded by 1154806.3.1432_56.peg.
- 17beta-estradiol 3-glucosiduronic acid + H2O → Estradiol c + D-glucuronate + H+ in the cytosol. Estradiol-17-glucuronide beta-glucuronidase, encoded by 1154806.3.1432_56.peg.
- 16-Glucuronide-estriol + H2O → Estriol c + D-glucuronate + H+ in the cytosol. Estriol-16-glucuronide beta-glucuronidase, encoded by 1154806.3.1432_56.peg.
- estrone 3-glucosiduronic acid + H2O → Estrone cytosol + D-glucuronate + H+ in the cytosol. Estrone-3-glucuronide beta-glucuronidase, encoded by 1154806.3.1432_56.peg.
- Ezetimibe Glucuronide + H2O → Ezetimibe + D-glucuronate in the cytosol. Ezetimibe Glucuronide beta-glucuronidase, encoded by 1154806.3.1432_56.peg.
- fluvstatin-glucuronide + H2O → fluvastatin + D-glucuronate in the cytosol. fluvstatin-glucuronide beta-glucuronidase, encoded by 1154806.3.1432_56.peg.
- des-isopropyl-dihydro-fluvastatin-tetranor-glucuronide + H2O → des-isopropyl-dihydro-fluvastatin-tetranor + D-glucuronate in the cytosol. des-isopropyl-dihydro-fluvastatin-tetranor-glucuronide beta-glucuronidase, encoded by 1154806.3.1432_56.peg.
- Galantamine Glucuronide + H2O → D-glucuronate + Galantamine in the cytosol. Galantamine Glucuronide beta-glucuronidase, encoded by 1154806.3.1432_56.peg.
- Gemfibrozil 1-O-Beta-Glucuronide + H2O → D-glucuronate + Gemfibrozil + H+ in the cytosol. Gemfibrozil 1-O-Beta-Glucuronide beta-glucuronidase, encoded by 1154806.3.1432_56.peg.
- M3 Glucuronide + H2O → D-glucuronate + Gemfibrozil M3 (Benzoic Acid Metabolite) + H+ in the cytosol. M3 Glucuronide beta-glucuronidase, encoded by 1154806.3.1432_56.peg.
- M2 Glucuronide + H2O → D-glucuronate + Gemfibrozil M2 (Benzyl Alcohol Metabolite) + H+ in the cytosol. M2 Glucuronide beta-glucuronidase, encoded by 1154806.3.1432_56.peg.
- M1 Glucuronide + H2O → D-glucuronate + Gemfibrozil M1 (4-Ring Hydroxylated Metabolite) + H+ in the cytosol. M1 Glucuronide beta-glucuronidase, encoded by 1154806.3.1432_56.peg.
- glucuronide-thiomethyl-acetaminophen conjugate + H2O → D-glucuronate + thiomethyl-conjugate-acetaminophen in the cytosol. glucuronide-thiomethyl-acetaminophen conjugate beta-glucuronidase, encoded by 1154806.3.1432_56.peg.
- H2O + Hesperetin 3,7-Diglucuronide → D-glucuronate + Hesperetin 7-O-Glucuronide (Aglycone Of Hesperidin) in the cytosol. Hesperetin 3 7-Diglucuronide beta-glucuronidase, encoded by 1154806.3.1432_56.peg.
- H2O + Hesperetin 7-O-Glucuronide (Aglycone Of Hesperidin) → D-glucuronate + Hesperetin in the cytosol. Hesperetin 7-O-Glucuronide (Aglycone Of Hesperidin) beta-glucuronidase, encoded by 1154806.3.1432_56.peg.
- H2O + Hesperetin 3,7-Diglucuronide → D-glucuronate + Hesperetin 3-O-Glucuronide (Aglycone Of Hesperidin) in the cytosol. Hesperetin 3 7-Diglucuronide beta-glucuronidase, encoded by 1154806.3.1432_56.peg.
- H2O + Hesperetin 3-O-Glucuronide (Aglycone Of Hesperidin) → D-glucuronate + Hesperetin in the cytosol. Hesperetin 3-O-Glucuronide (Aglycone Of Hesperidin) beta-glucuronidase, encoded by 1154806.3.1432_56.peg.
- H2O + Hesperetin 3-O-Glucuronide 7-Sulfate → D-glucuronate + H+ + Hesperetin 7-O-Sulfate in the cytosol. Hesperetin 3-O-Glucuronide 7-Sulfate beta-glucuronidase, encoded by 1154806.3.1432_56.peg.
- H2O + Hesperetin 7-O-Glucuronide 3-Sulfate → D-glucuronate + H+ + Hesperetin 3-O-Sulfate in the cytosol. Hesperetin 7-O-Glucuronide 3-Sulfate beta-glucuronidase, encoded by 1154806.3.1432_56.peg.
- H2O + ibuprofen acyl glucuronide → D-glucuronate + H+ + ibuprofen-S in the cytosol. ibuprofen acyl glucuronide beta-glucuronidase, encoded by 1154806.3.1432_56.peg.
- H2O + Indomethacin Glucuronide → D-glucuronate + H+ + Indomethacin in the cytosol. Indomethacin Glucuronide beta-glucuronidase, encoded by 1154806.3.1432_56.peg.
- H2O + Indanyl Glucuronide M1 → D-glucuronate + H+ + Indinavir in the cytosol. Indanyl Glucuronide M1 beta-glucuronidase, encoded by 1154806.3.1432_56.peg.
- H2O + Isosorbide 5-Mononitrate 2-Beta-D-Glucuronide → D-glucuronate + Isosorbide 5-Mononitrate in the cytosol. Isosorbide 5-Mononitrate 2-Beta-D-Glucuronide beta-glucuronidase, encoded by 1154806.3.1432_56.peg.
- H2O + Ketoprofen Glucuronide → D-glucuronate + H+ + Ketoprofen (2-(3-Benzoylphenyl)Propionic Acid) in the cytosol. Ketoprofen Glucuronide beta-glucuronidase, encoded by 1154806.3.1432_56.peg.
- H2O + Losartan-N1-glucuronide → D-glucuronate + H+ + Losartan in the cytosol. Losartan-N1-glucuronide beta-glucuronidase, encoded by 1154806.3.1432_56.peg.
- H2O + Losartan-M4 (glucuronide derivative) → D-glucuronate + H+ + Losartan-E3174/ losartan-M6 in the cytosol. Losartan-M4 (glucuronide derivative) beta-glucuronidase, encoded by 1154806.3.1432_56.peg.
- H2O + Losartan-N2-glucuronide / Losartan-M7 → D-glucuronate + H+ + Losartan in the cytosol. Losartan-N2-glucuronide / Losartan-M7 beta-glucuronidase, encoded by 1154806.3.1432_56.peg.
- H2O + Midazolam-Glucuronide → D-glucuronate + H+ + Midazolam in the cytosol. Midazolam-glucuronide beta-glucuronidase, encoded by 1154806.3.1432_56.peg.
- H2O + Midazolam Glucuronide → D-glucuronate + Midazolam in the cytosol. Midazolam Glucuronide beta-glucuronidase, encoded by 1154806.3.1432_56.peg.
- H2O + Misonidazole Glucuronide → D-glucuronate + Misonidazole in the cytosol. Misonidazole Glucuronide beta-glucuronidase, encoded by 1154806.3.1432_56.peg.
- H2O + Morphine 3-Glucuronide → D-glucuronate + H+ + Morphine in the cytosol. Morphine 3-Glucuronide beta-glucuronidase, encoded by 1154806.3.1432_56.peg.
- H2O + Morphine 6-Glucuronide → D-glucuronate + H+ + Morphine in the cytosol. Morphine 6-Glucuronide beta-glucuronidase, encoded by 1154806.3.1432_56.peg.
- H2O + Metronidazole Beta-D-Glucuronide → D-glucuronate + Metronidazole in the cytosol. Metronidazole Beta-D-Glucuronide beta-glucuronidase, encoded by 1154806.3.1432_56.peg.
- H2O + Nisoldipine (M5) Glucuronide → D-glucuronate + H+ + Nisoldipine (M5) in the cytosol. Nisoldipine (M5) Glucuronide beta-glucuronidase, encoded by 1154806.3.1432_56.peg.
- H2O + H+ + Norverapamil Glucuronide → D-glucuronate + Norverapamil in the cytosol. Norverapamil Glucuronide beta-glucuronidase, encoded by 1154806.3.1432_56.peg.
- 3 H+ + 3 NADPH + Nitrazepam, Benzalin, Neozepam ⇌ 7-Amino Nitrozepam + 2 H2O + 3 NADP+ in the cytosol. Nitrazepam Microbiota nitroreduction, encoded by 1154806.3.570.peg.
- N-Hydroxylated Phenacetin Glucuronide + H2O → N-Hydroxylated Phenacetin + D-glucuronate in the cytosol. N-Hydroxylated Phenacetin Glucuronide beta-glucuronidase, encoded by 1154806.3.1432_56.peg.
- H2O + O-Desmethylepigalantamine Glucuronide → D-glucuronate + O-Desmethylepigalantamine in the cytosol. O-Desmethylepigalantamine Glucuronide beta-glucuronidase, encoded by 1154806.3.1432_56.peg.
- H2O + O-Desmethylgalantamine Glucuronide → D-glucuronate + O-Desmethylgalantamine in the cytosol. O-Desmethylgalantamine Glucuronide beta-glucuronidase, encoded by 1154806.3.1432_56.peg.
- H2O + Etravarine Monohydroxylated Glucuronide (M7) → D-glucuronate + H+ + Etravarine Monohydroxylated (M1, M2, M3) in the cytosol. Etravarine Monohydroxylated Glucuronide (M7) beta-glucuronidase, encoded by 1154806.3.1432_56.peg.
- H2O + Phenobarbital O-Glucuronide → D-glucuronate + P-Hydroxyphenobarbital in the cytosol. Phenobarbital O-Glucuronide beta-glucuronidase, encoded by 1154806.3.1432_56.peg.
- H2O + 3-(3-Hydroxyphenyl)Propionate Glucuronide → D-glucuronate + p-hydroxyphenylpropionic acid in the cytosol. 3-(3-Hydroxyphenyl)Propionate Glucuronide beta-glucuronidase, encoded by 1154806.3.1432_56.peg.
- H2O + Phenacetin Glucuronide → N-Hydroxylated Phenacetin + D-glucuronate in the cytosol. Phenacetin Glucuronide beta-glucuronidase, encoded by 1154806.3.1432_56.peg.
- H2O + Probenecid Acyl Beta-D-Glucuronide → D-glucuronate + H+ + Probenecid in the cytosol. Probenecid Acyl Beta-D-Glucuronide beta-glucuronidase, encoded by 1154806.3.1432_56.peg.
- H2O + Prontosil Glucuronide → D-glucuronate + Prontosil in the cytosol. Prontosil Glucuronide beta-glucuronidase, encoded by 1154806.3.1432_56.peg.
- H2O + Propranolol Glucuronide → D-glucuronate + Propranolol in the cytosol. Propranolol Glucuronide beta-glucuronidase, encoded by 1154806.3.1432_56.peg.
- H2O + Paroxetine Mii Glucuronide → D-glucuronate + H+ + Paroxetine Mii in the cytosol. Paroxetine Mii Glucuronide beta-glucuronidase, encoded by 1154806.3.1432_56.peg.
- H2O + Paroxetine Mi Glucuronide → D-glucuronate + H+ + Paroxetine Mi in the cytosol. Paroxetine Mi Glucuronide beta-glucuronidase, encoded by 1154806.3.1432_56.peg.
- 2 H2O + pitavastatin-glucuronide → 2 D-glucuronate + 2 H+ + pitavastatin in the cytosol. pitavastatin-glucuronide beta-glucuronidase, encoded by 1154806.3.1432_56.peg.
- H2O + pravastatin glucuronide → D-glucuronate + pravastatin in the cytosol. pravastatin glucuronide beta-glucuronidase, encoded by 1154806.3.1432_56.peg.
- H2O + Lactam N-Glucuronide Of R406 → D-glucuronate + H+ + R406 in the cytosol. Lactam N-Glucuronide Of R406 beta-glucuronidase, encoded by 1154806.3.1432_56.peg.
- H2O + Glucuronide R529 → D-glucuronate + H+ + R529 in the cytosol. Glucuronide R529 beta-glucuronidase, encoded by 1154806.3.1432_56.peg.
- H2O + regorafenib-N-ß-glucuronide → D-glucuronate + H+ + Regorafenib in the cytosol. Regorafenib-glucuronide beta-glucuronidase, encoded by 1154806.3.1432_56.peg.
- H2O + Repaglinide Acyl-Beta-D-Glucuronide → D-glucuronate + H+ + Repaglinide in the cytosol. Repaglinide Acyl-Beta-D-Glucuronide beta-glucuronidase, encoded by 1154806.3.1432_56.peg.
- H2O + SKF 104557 Carbamyl Glucuronide → CO2 + D-glucuronate + H+ + SKF 104557 (N-Despropyl Ropinirole) in the cytosol. SKF 104557 Carbamyl Glucuronide beta-glucuronidase, encoded by 1154806.3.1432_56.peg.
- H2O + SKF 96990 Glucuronide → D-glucuronate + SKF 96990 in the cytosol. SKF 96990 Glucuronide beta-glucuronidase, encoded by 1154806.3.1432_56.peg.
- H2O + SKF 89124 Glucuronide → D-glucuronate + Hydroxy Ropinirole in the cytosol. SKF 89124 Glucuronide beta-glucuronidase, encoded by 1154806.3.1432_56.peg.
- 2 H2O + rosuvastatin-glucuronide → 2 D-glucuronate + 2 H+ + rosuvastatin in the cytosol. rosuvastatin-glucuronide beta-glucuronidase, encoded by 1154806.3.1432_56.peg.
- R-6-Hydroxywarfarin Glucuronate + H2O → R-6-Hydroxywarfarin + D-glucuronate + 2 H+ in the cytosol. R-6-Hydroxywarfarin Glucuronate beta-glucuronidase, encoded by 1154806.3.1432_56.peg.
- R-7-Hydroxy Warfarin Glucuronate + H2O → R-7-Hydroxywarfarin + D-glucuronate + 2 H+ in the cytosol. R-7-Hydroxy Warfarin Glucuronate beta-glucuronidase, encoded by 1154806.3.1432_56.peg.
- R-8-Hydroxywarfarin Glucuronate + H2O → R-8-Hydroxywarfarin + D-glucuronate + 2 H+ in the cytosol. R-8-Hydroxywarfarin Glucuronate beta-glucuronidase, encoded by 1154806.3.1432_56.peg.
- H2O + SCH 488128 → Ezetimibe + D-glucuronate in the cytosol. SCH 488128 beta-glucuronidase, encoded by 1154806.3.1432_56.peg.
- H2O + SCH 57871 Glucuronide → D-glucuronate + SCH 57871 in the cytosol. SCH 57871 Glucuronide beta-glucuronidase, encoded by 1154806.3.1432_56.peg.
- H2O + Nw 1689 Acyl Glucuronide → D-glucuronate + H+ + Nw 1689 (N-Dealkylated Safinamide) in the cytosol. Nw 1689 Acyl Glucuronide beta-glucuronidase, encoded by 1154806.3.1432_56.peg.
- H2O + Sulfathiazole Glucuronide → D-glucuronate + Sulfathiazole in the cytosol. Sulfathiazole Glucuronide beta-glucuronidase, encoded by 1154806.3.1432_56.peg.
- H2O + simvastatin-acyl-glucuronide → D-glucuronate + H+ + simvastatin dihydroxy acid form in the cytosol. simvastatin-acyl-glucuronide beta-glucuronidase, encoded by 1154806.3.1432_56.peg.
- H2O + 2-Sulfamoylacetylphenol Glucuronide → D-glucuronate + H+ + 2-Sulfamoylacetylphenol in the cytosol. 2-Sulfamoylacetylphenol Glucuronide beta-glucuronidase, encoded by 1154806.3.1432_56.peg.
- H2O + SN38 glucuronide → D-glucuronate + H+ + SN-38 in the cytosol. SN38 glucuronide beta-glucuronidase, encoded by 1154806.3.1432_56.peg.
- H2O + Sulfinpyrazone Glucuronide → D-glucuronate + Sulfinpyrazone in the cytosol. Sulfinpyrazone Glucuronide beta-glucuronidase, encoded by 1154806.3.1432_56.peg.
- H2O + Sulfinpyrazone Sulfone Glucuronide → D-glucuronate + Sulfinpyrazone Sulfone in the cytosol. Sulfinpyrazone Sulfone Glucuronide beta-glucuronidase, encoded by 1154806.3.1432_56.peg.
- H2O + Sitagliptin M3 (Ether Glucuronide Conjugate Of A Hydroxylated Derivative) → D-glucuronate + Sitagliptin in the cytosol. Sitagliptin M3 (Ether Glucuronide Conjugate Of A Hydroxylated Derivative) beta-glucuronidase, encoded by 1154806.3.1432_56.peg.
- H2O + H+ + Sitagliptin M4 (N-Carbomyl Glucuronide Conjugate) → CO2 + D-glucuronate + Sitagliptin in the cytosol. Sitagliptin M4 (N-Carbomyl Glucuronide Conjugate) beta-glucuronidase, encoded by 1154806.3.1432_56.peg.
- S-4-Hydroxywarfarin Glucuronate + H2O → S-4-Hydroxywarfarin + D-glucuronate + 2 H+ in the cytosol. S-4-Hydroxywarfarin Glucuronate beta-glucuronidase, encoded by 1154806.3.1432_56.peg.
- S-6-Hydroxywarfarin Glucuronate + H2O → S-6-Hydroxywarfarin + D-glucuronate + 2 H+ in the cytosol. S-6-Hydroxywarfarin Glucuronate beta-glucuronidase, encoded by 1154806.3.1432_56.peg.
- H2O + N-(2-Methyl-3-Chlorophenyl)-Anthranilic Acid → D-glucuronate + H+ + Tolfenamic Acid in the cytosol. N-(2-Methyl-3-Chlorophenyl)-Anthranilic Acid beta-glucuronidase, encoded by 1154806.3.1432_56.peg.
- H2O + Troglitazone Glucuronide → D-glucuronate + Troglitazone in the cytosol. Troglitazone Glucuronide beta-glucuronidase, encoded by 1154806.3.1432_56.peg.
- H2O + N-(2-Hydroxymethyl-3-Chlorophenyl)-Anthranilic Acid → D-glucuronate + H+ + Tolfenamic Acid 2 in the cytosol. N-(2-Hydroxymethyl-3-Chlorophenyl)-Anthranilic Acid beta-glucuronidase, encoded by 1154806.3.1432_56.peg.
- H2O + N-(2-Hydroxymethyl-3-Chloro-4-Hydroxyphenyl)-Anthranilic Acid → D-glucuronate + H+ + Tolfenamic Acid 2A in the cytosol. N-(2-Hydroxymethyl-3-Chloro-4-Hydroxyphenyl)-Anthranilic Acid beta-glucuronidase, encoded by 1154806.3.1432_56.peg.
- H2O + N-(2-Formyl-3-Chlorophenyl) Anthranilic Acid → D-glucuronate + H+ + Tolfenamic Acid 3 in the cytosol. N-(2-Formyl-3-Chlorophenyl) Anthranilic Acid beta-glucuronidase, encoded by 1154806.3.1432_56.peg.
- H2O + Tolfenamic Acid M4A → D-glucuronate + H+ + Tolfenamic Acid 1A in the cytosol. Tolfenamic Acid M4A beta-glucuronidase, encoded by 1154806.3.1432_56.peg.
- H2O + N-(2-Methyl-3- Chloro-4-Hydroxyphenyl)-Anthranilic Acid → D-glucuronate + H+ + Tolfenamic Acid 1A in the cytosol. N-(2-Methyl-3- Chloro-4-Hydroxyphenyl)-Anthranilic Acid beta-glucuronidase, encoded by 1154806.3.1432_56.peg.
- H2O + Tolfenamic Acid M5A → D-glucuronate + Tolfenamic Acid 1B in the cytosol. Tolfenamic Acid M5A beta-glucuronidase, encoded by 1154806.3.1432_56.peg.
- H2O + Tolfenamic Acid M5B → D-glucuronate + N-(2-Methyl-3-Chloro-5-Hydroxyphenyl)-Anthranilic Acid in the cytosol. Tolfenamic Acid M5B beta-glucuronidase, encoded by 1154806.3.1432_56.peg.
- H2O + N-(2-Methyl-3-Chloro-5-Hydroxyphenyl)-Anthranilic Acid → D-glucuronate + H+ + Tolfenamic Acid 1B in the cytosol. N-(2-Methyl-3-Chloro-5-Hydroxyphenyl)-Anthranilic Acid beta-glucuronidase, encoded by 1154806.3.1432_56.peg.
- H2O + N-(2-Carboxy-3-Chlorophenyl)-Anthranilic Acid → D-glucuronate + H+ + Tolfenamic Acid 4 in the cytosol. N-(2-Carboxy-3-Chlorophenyl)-Anthranilic Acid beta-glucuronidase, encoded by 1154806.3.1432_56.peg.
- H2O + N-(2-Methyl-3-Chloro-4-Metoxyphenyl)-Anthranilic Acid → D-glucuronate + H+ + Tolfenamic Acid 1X in the cytosol. N-(2-Methyl-3-Chloro-4-Metoxyphenyl)-Anthranilic Acid beta-glucuronidase, encoded by 1154806.3.1432_56.peg.
- H2O + Telmisartan Glucuronide → D-glucuronate + H+ + Telmisartan in the cytosol. Telmisartan Glucuronide beta-glucuronidase, encoded by 1154806.3.1432_56.peg.
- H2O + Tolcapone N-Acetyl Amino Glucuronide → D-glucuronate + Tolcapone N-Acetyl Amino Metabolite in the cytosol. Tolcapone N-Acetyl Amino Glucuronide beta-glucuronidase, encoded by 1154806.3.1432_56.peg.
- H2O + Tolcapone Amine Glucuronide → D-glucuronate + Tolcapone Amine Derivative in the cytosol. Tolcapone Amine Glucuronide beta-glucuronidase, encoded by 1154806.3.1432_56.peg.
- H2O + Tolcapone 3-Beta-D-Glucuronide → D-glucuronate + Tolcapone in the cytosol. Tolcapone 3-Beta-D-Glucuronide beta-glucuronidase, encoded by 1154806.3.1432_56.peg.
- H2O + Tempol 1-O-Glucuronide And 4-O-Glucoside → D-glucuronate + H+ + Tempol 4-O-Glucoside in the cytosol. Tempol 1-O-Glucuronide And 4-O-Glucoside beta-glucuronidase, encoded by 1154806.3.1432_56.peg.
- H2O + Tempol 4-O-Glucuronide → D-glucuronate + H+ + Tempol Hydroxylamine in the cytosol. Tempol 4-O-Glucuronide beta-glucuronidase, encoded by 1154806.3.1432_56.peg.
- H2O + thiomethyl-sulphoxide-acetaminophen-glucuronide → D-glucuronate + thiomethyl-sulphoxide-conjugate-acetaminophen in the cytosol. thiomethyl-sulphoxide-acetaminophen-glucuronide beta-glucuronidase, encoded by 1154806.3.1432_56.peg.
- 2 S-Adenosyl-L-homocysteine + Eltrombopag M3 (Glucuronide Conjugate) + 4 H+ + 2 NADH → 2 S-Adenosyl-L-methionine + D-glucuronate + 2 NAD+ + Sb-611855 (Intermediate Of M3) in the cytosol. Eltrombopag M3 (Glucuronide Conjugate) beta-glucuronidase, encoded by 1154806.3.1432_56.peg.
- S-Adenosyl-L-methionine + glucuronide-conjugate of 3-methoxy-acetaminophen + H2O → 3-methoxy-acetaminophen + S-Adenosyl-L-homocysteine + D-glucuronate + H+ in the cytosol. glucuronide-conjugate of 3-methoxy-acetaminophen beta-glucuronidase, encoded by 1154806.3.1432_56.peg.

Subsystem: Drug metabolism